Path2Models BMID000000140335: Taurine and hypotaurine metabolism
Organism: Prochlorococcus marinus (strain SARG / CCMP1375 / SS120)
3 reactions and 4 genes.
The model assigns no subsystems; reactions are grouped by the KEGG pathway of their KEGG reaction, so a group may be only a fragment of its pathway. Arrows are two-way because the pipeline did not curate directions.

1. L-Alanine:NAD+ oxidoreductase (deaminating), EC 1.4.1.1
   H2O + L-alanine zwitterion + NAD(+) ⇌ H(+) + NADH(2-) + NH4(+) + pyruvate  (intracellular)
   Genes: Pro1600 or Pro1037
   KEGG R00396

2. L-glutamate:NAD+ oxidoreductase (deaminating), EC 1.4.1.2, 1.4.1.3, 1.4.1.4
   H2O + NAD(+) + L-glutamate ⇌ H(+) + NADH(2-) + NH4(+) + 2-oxoglutarate  (intracellular)
   Genes: Pro1018
   KEGG R00243

3. (5-L-glutamyl)-peptide:taurine 5-glutamyltransferase, EC 2.3.2.2
   taurine + (5-L-Glutamyl)-peptide ⇌ a peptide + 5-Glutamyl-taurine  (intracellular)
   Genes: Pro1522
   KEGG R01687